One subsystem of Lactococcus_lactis_subsp._cremoris_MG1363_GCF_000009425.1 (wupeng1998/PEAR), a genome-scale metabolic model of Lactococcus cremoris subsp. cremoris MG1363: 5 reactions and 4 genes.
The model file names no subsystems; reactions are grouped by the subsystem or pathway that their identifiers have in BiGG, VMH, KEGG or MetaCyc, so a group may be only a fragment of its pathway.

1. Hydroxymethylglutaryl CoA reductase, EC 1.1.1.34
   CoA + R Mevalonate + 2 NADP+ <=> 2 H+ + Hydroxymethylglutaryl CoA + 2 NADPH  (cytosol)
   Genes: WP_011834877.1

2. Mevalonate kinase  atp, EC 2.7.1.36
   ATP + R Mevalonate => R 5 Phosphomevalonate + ADP + H+  (cytosol)
   Genes: WP_011834472.1

3. Phosphomevalonate kinase, EC 2.7.4.2
   R 5 Phosphomevalonate + ATP => R 5 Diphosphomevalonate + ADP  (cytosol)
   Genes: WP_011834474.1

4. Diphosphomevalonate decarboxylase, EC 4.1.1.33
   R 5 Diphosphomevalonate + ATP => ADP + CO2 + Isopentenyl diphosphate + Phosphate  (cytosol)
   Genes: WP_011834473.1

5. Mevalonate kinase  gtp, EC 2.7.1.36
   1198 GTP + 1198 R Mevalonate => 1198 R 5 Phosphomevalonate + 1198 GDP + 1198 H+  (cytosol)
   Genes: WP_011834472.1

Subsystem: Sterol Biosynthesis